Pathway: Fatty acid metabolism - Ictidomys tridecemlineatus (thirteen-lined ground squirrel) (part 1 of 2)
KEGG pathway iti01212
Organism: Ictidomys tridecemlineatus (thirteen-lined ground squirrel) (Eukaryotes > Animals > Mammals > Rodents)
Derived from the reference map by orthology, which does not show that the pathway is active here.
Class: Pathway map

[Fatty acid biosynthesis, elongation (module M00083, complete in this genome)]
Step 1: Acetyl-[acyl-carrier protein] + Malonyl-[acyl-carrier protein] => Acetoacetyl-[acp]. Acetyl-[acyl-carrier protein] + Malonyl-[acyl-carrier protein] <=> Acetoacetyl-[acp] + CO2 + Acyl-carrier protein (R04355, EC 2.3.1.179, 2.3.1.85). Catalysed by fatty acid synthase, animal type: Fasn (101960988); 3-oxoacyl-[acyl-carrier-protein] synthase II: Oxsm (101975078).
Step 2: Acetoacetyl-[acp] => (3R)-3-Hydroxybutanoyl-[acyl-carrier protein]. (3R)-3-Hydroxybutanoyl-[acyl-carrier protein] + NADP+ <=> Acetoacetyl-[acp] + NADPH + H+ (R04533, EC 2.3.1.85, 1.1.1.-). Catalysed by fatty acid synthase, animal type: Fasn; carbonyl reductase 4 / 3-oxoacyl-[acyl-carrier protein] reductase beta subunit: Cbr4 (101968912).
Step 3: (3R)-3-Hydroxybutanoyl-[acyl-carrier protein] => But-2-enoyl-[acyl-carrier protein]. (3R)-3-Hydroxybutanoyl-[acyl-carrier protein] <=> But-2-enoyl-[acyl-carrier protein] + H2O (R04428, EC 2.3.1.85, 4.2.1.-). Catalysed by fatty acid synthase, animal type: Fasn; 3-hydroxyacyl-thioester dehydratase, animal type: Htd2 (110598811).
Step 4: But-2-enoyl-[acyl-carrier protein] => Butyryl-[acp]. Butyryl-[acp] + NADP+ <=> But-2-enoyl-[acyl-carrier protein] + NADPH + H+ (R04430, EC 2.3.1.85, 1.3.1.-). Catalysed by fatty acid synthase, animal type: Fasn; mitochondrial enoyl-[acyl-carrier protein] reductase / trans-2-enoyl-CoA reductase: Mecr (101973479).
Step 5: Butyryl-[acp] + Malonyl-[acyl-carrier protein] => 3-Oxohexanoyl-[acp]. Butyryl-[acp] + Malonyl-[acyl-carrier protein] <=> 3-Oxohexanoyl-[acp] + CO2 + Acyl-carrier protein (R04952, EC 2.3.1.179, 2.3.1.85). Catalysed by fatty acid synthase, animal type: Fasn; 3-oxoacyl-[acyl-carrier-protein] synthase II: Oxsm.
Step 6: 3-Oxohexanoyl-[acp] => (3R)-3-Hydroxyhexanoyl-[acyl-carrier protein]. (3R)-3-Hydroxyhexanoyl-[acyl-carrier protein] + NADP+ <=> 3-Oxohexanoyl-[acp] + NADPH + H+ (R04953, EC 2.3.1.85, 1.1.1.-). Catalysed by fatty acid synthase, animal type: Fasn; carbonyl reductase 4 / 3-oxoacyl-[acyl-carrier protein] reductase beta subunit: Cbr4.
Step 7: (3R)-3-Hydroxyhexanoyl-[acyl-carrier protein] => trans-Hex-2-enoyl-[acp]. (3R)-3-Hydroxyhexanoyl-[acyl-carrier protein] <=> trans-Hex-2-enoyl-[acp] + H2O (R04954, EC 2.3.1.85, 4.2.1.-). Catalysed by fatty acid synthase, animal type: Fasn; 3-hydroxyacyl-thioester dehydratase, animal type: Htd2.
Step 8: trans-Hex-2-enoyl-[acp] => Hexanoyl-[acp]. Hexanoyl-[acp] + NADP+ <=> trans-Hex-2-enoyl-[acp] + NADPH + H+ (R04956, EC 2.3.1.85, 1.3.1.-). Catalysed by fatty acid synthase, animal type: Fasn; mitochondrial enoyl-[acyl-carrier protein] reductase / trans-2-enoyl-CoA reductase: Mecr.
Step 9: Hexanoyl-[acp] + Malonyl-[acyl-carrier protein] => 3-Oxooctanoyl-[acp]. Hexanoyl-[acp] + Malonyl-[acyl-carrier protein] <=> 3-Oxooctanoyl-[acp] + CO2 + Acyl-carrier protein (R04957, EC 2.3.1.179, 2.3.1.85). Catalysed by fatty acid synthase, animal type: Fasn; 3-oxoacyl-[acyl-carrier-protein] synthase II: Oxsm.
Step 10: 3-Oxooctanoyl-[acp] => (3R)-3-Hydroxyoctanoyl-[acyl-carrier protein]. (3R)-3-Hydroxyoctanoyl-[acyl-carrier protein] + NADP+ <=> 3-Oxooctanoyl-[acp] + NADPH + H+ (R04536, EC 2.3.1.85, 1.1.1.-). Catalysed by fatty acid synthase, animal type: Fasn; carbonyl reductase 4 / 3-oxoacyl-[acyl-carrier protein] reductase beta subunit: Cbr4.
Step 11: (3R)-3-Hydroxyoctanoyl-[acyl-carrier protein] => trans-Oct-2-enoyl-[acp]. (3R)-3-Hydroxyoctanoyl-[acyl-carrier protein] <=> trans-Oct-2-enoyl-[acp] + H2O (R04537, EC 2.3.1.85, 4.2.1.-). Catalysed by fatty acid synthase, animal type: Fasn; 3-hydroxyacyl-thioester dehydratase, animal type: Htd2.
Step 12: trans-Oct-2-enoyl-[acp] => Octanoyl-[acp]. Octanoyl-[acp] + NADP+ <=> trans-Oct-2-enoyl-[acp] + NADPH + H+ (R04959, EC 2.3.1.85, 1.3.1.-). Catalysed by fatty acid synthase, animal type: Fasn; mitochondrial enoyl-[acyl-carrier protein] reductase / trans-2-enoyl-CoA reductase: Mecr.
Step 13: Octanoyl-[acp] + Malonyl-[acyl-carrier protein] => 3-Oxodecanoyl-[acp]. Octanoyl-[acp] + Malonyl-[acyl-carrier protein] <=> 3-Oxodecanoyl-[acp] + CO2 + Acyl-carrier protein (R04960, EC 2.3.1.179, 2.3.1.85). Catalysed by fatty acid synthase, animal type: Fasn; 3-oxoacyl-[acyl-carrier-protein] synthase II: Oxsm.
Step 14: 3-Oxodecanoyl-[acp] => (3R)-3-Hydroxydecanoyl-[acyl-carrier protein]. (3R)-3-Hydroxydecanoyl-[acyl-carrier protein] + NADP+ <=> 3-Oxodecanoyl-[acp] + NADPH (R04534, EC 2.3.1.85, 1.1.1.-). Catalysed by fatty acid synthase, animal type: Fasn; carbonyl reductase 4 / 3-oxoacyl-[acyl-carrier protein] reductase beta subunit: Cbr4.
Step 15: (3R)-3-Hydroxydecanoyl-[acyl-carrier protein] => trans-Dec-2-enoyl-[acp]. (3R)-3-Hydroxydecanoyl-[acyl-carrier protein] <=> trans-Dec-2-enoyl-[acp] + H2O (R04535, EC 2.3.1.85, 4.2.1.-). Catalysed by fatty acid synthase, animal type: Fasn; 3-hydroxyacyl-thioester dehydratase, animal type: Htd2.
Step 16: trans-Dec-2-enoyl-[acp] => Decanoyl-[acp]. Decanoyl-[acp] + NADP+ <=> trans-Dec-2-enoyl-[acp] + NADPH + H+ (R04962, EC 2.3.1.85, 1.3.1.-). Catalysed by fatty acid synthase, animal type: Fasn; mitochondrial enoyl-[acyl-carrier protein] reductase / trans-2-enoyl-CoA reductase: Mecr.
Step 17: Decanoyl-[acp] + Malonyl-[acyl-carrier protein] => 3-Oxododecanoyl-[acp]. Decanoyl-[acp] + Malonyl-[acyl-carrier protein] <=> 3-Oxododecanoyl-[acp] + CO2 + Acyl-carrier protein (R04963, EC 2.3.1.179, 2.3.1.85). Catalysed by fatty acid synthase, animal type: Fasn; 3-oxoacyl-[acyl-carrier-protein] synthase II: Oxsm.
Step 18: 3-Oxododecanoyl-[acp] => (3R)-3-Hydroxydodecanoyl-[acyl-carrier protein]. (3R)-3-Hydroxydodecanoyl-[acyl-carrier protein] + NADP+ <=> 3-Oxododecanoyl-[acp] + NADPH + H+ (R04964, EC 2.3.1.85, 1.1.1.-). Catalysed by fatty acid synthase, animal type: Fasn; carbonyl reductase 4 / 3-oxoacyl-[acyl-carrier protein] reductase beta subunit: Cbr4.
Step 19: (3R)-3-Hydroxydodecanoyl-[acyl-carrier protein] => trans-Dodec-2-enoyl-[acp]. (3R)-3-Hydroxydodecanoyl-[acyl-carrier protein] <=> trans-Dodec-2-enoyl-[acp] + H2O (R04965, EC 2.3.1.85, 4.2.1.-). Catalysed by fatty acid synthase, animal type: Fasn; 3-hydroxyacyl-thioester dehydratase, animal type: Htd2.
Step 20: trans-Dodec-2-enoyl-[acp] => Dodecanoyl-[acyl-carrier protein]. Dodecanoyl-[acyl-carrier protein] + NADP+ <=> trans-Dodec-2-enoyl-[acp] + NADPH + H+ (R04725, EC 2.3.1.85, 1.3.1.-). Catalysed by fatty acid synthase, animal type: Fasn; mitochondrial enoyl-[acyl-carrier protein] reductase / trans-2-enoyl-CoA reductase: Mecr.
Step 21: Dodecanoyl-[acyl-carrier protein] + Malonyl-[acyl-carrier protein] => 3-Oxotetradecanoyl-[acp]. Dodecanoyl-[acyl-carrier protein] + Malonyl-[acyl-carrier protein] <=> 3-Oxotetradecanoyl-[acp] + CO2 + Acyl-carrier protein (R04726, EC 2.3.1.179, 2.3.1.85). Catalysed by fatty acid synthase, animal type: Fasn; 3-oxoacyl-[acyl-carrier-protein] synthase II: Oxsm.
Step 22: 3-Oxotetradecanoyl-[acp] => (3R)-3-Hydroxytetradecanoyl-[acyl-carrier protein]. (3R)-3-Hydroxytetradecanoyl-[acyl-carrier protein] + NADP+ <=> 3-Oxotetradecanoyl-[acp] + NADPH + H+ (R04566, EC 2.3.1.85, 1.1.1.-). Catalysed by fatty acid synthase, animal type: Fasn; carbonyl reductase 4 / 3-oxoacyl-[acyl-carrier protein] reductase beta subunit: Cbr4.
Step 23: (3R)-3-Hydroxytetradecanoyl-[acyl-carrier protein] => trans-Tetradec-2-enoyl-[acp]. (3R)-3-Hydroxytetradecanoyl-[acyl-carrier protein] <=> trans-Tetradec-2-enoyl-[acp] + H2O (R04568, EC 2.3.1.85, 4.2.1.-). Catalysed by fatty acid synthase, animal type: Fasn; 3-hydroxyacyl-thioester dehydratase, animal type: Htd2.
Step 24: trans-Tetradec-2-enoyl-[acp] => Tetradecanoyl-[acp]. Tetradecanoyl-[acp] + NADP+ <=> trans-Tetradec-2-enoyl-[acp] + NADPH + H+ (R04967, EC 2.3.1.85, 1.3.1.-). Catalysed by fatty acid synthase, animal type: Fasn; mitochondrial enoyl-[acyl-carrier protein] reductase / trans-2-enoyl-CoA reductase: Mecr.
Step 25: Tetradecanoyl-[acp] + Malonyl-[acyl-carrier protein] => 3-Oxohexadecanoyl-[acp]. Tetradecanoyl-[acp] + Malonyl-[acyl-carrier protein] <=> 3-Oxohexadecanoyl-[acp] + CO2 + Acyl-carrier protein (R04968, EC 2.3.1.179, 2.3.1.85). Catalysed by fatty acid synthase, animal type: Fasn; 3-oxoacyl-[acyl-carrier-protein] synthase II: Oxsm.
Step 26: 3-Oxohexadecanoyl-[acp] => (3R)-3-Hydroxypalmitoyl-[acyl-carrier protein]. (3R)-3-Hydroxypalmitoyl-[acyl-carrier protein] + NADP+ <=> 3-Oxohexadecanoyl-[acp] + NADPH + H+ (R04543, EC 2.3.1.85, 1.1.1.-). Catalysed by fatty acid synthase, animal type: Fasn; carbonyl reductase 4 / 3-oxoacyl-[acyl-carrier protein] reductase beta subunit: Cbr4.
Step 27: (3R)-3-Hydroxypalmitoyl-[acyl-carrier protein] => trans-Hexadec-2-enoyl-[acp]. (3R)-3-Hydroxypalmitoyl-[acyl-carrier protein] <=> trans-Hexadec-2-enoyl-[acp] + H2O (R04544, EC 2.3.1.85, 4.2.1.-). Catalysed by fatty acid synthase, animal type: Fasn; 3-hydroxyacyl-thioester dehydratase, animal type: Htd2.
Step 28: trans-Hexadec-2-enoyl-[acp] => Hexadecanoyl-[acp]. Hexadecanoyl-[acp] + NADP+ <=> trans-Hexadec-2-enoyl-[acp] + NADPH + H+ (R04970, EC 2.3.1.85, 1.3.1.-). Catalysed by fatty acid synthase, animal type: Fasn; mitochondrial enoyl-[acyl-carrier protein] reductase / trans-2-enoyl-CoA reductase: Mecr.

[beta-Oxidation (module M00087, complete in this genome)]
Step 1: Palmitoyl-CoA => trans-Hexadec-2-enoyl-CoA. Palmitoyl-CoA + FAD <=> trans-Hexadec-2-enoyl-CoA + FADH2 (R01279, EC 1.3.3.6, 1.3.8.7, 1.3.8.8, 1.3.8.9). Catalysed by acyl-CoA oxidase: Acox3 (101963198), Acox1 (101965362); acyl-CoA dehydrogenase: Acadm (101958209); long-chain-acyl-CoA dehydrogenase: Acadl (101978077); very long chain acyl-CoA dehydrogenase: Acadvl (101967118).
Step 2: trans-Hexadec-2-enoyl-CoA <=> (S)-3-Hydroxyhexadecanoyl-CoA. (S)-3-Hydroxyhexadecanoyl-CoA <=> trans-Hexadec-2-enoyl-CoA + H2O (R04738, EC 4.2.1.17). Catalysed by enoyl-CoA hydratase: Echs1 (101972182); enoyl-CoA hydratase / 3-hydroxyacyl-CoA dehydrogenase / 3,2-trans-enoyl-CoA isomerase: 101954746; enoyl-CoA hydratase / long-chain 3-hydroxyacyl-CoA dehydrogenase: Hadha (101955476).
Step 3: (S)-3-Hydroxyhexadecanoyl-CoA <=> 3-Oxopalmitoyl-CoA. (S)-3-Hydroxyhexadecanoyl-CoA + NAD+ <=> 3-Oxopalmitoyl-CoA + NADH + H+ (R04737, EC 1.1.1.211, 1.1.1.35). Catalysed by 3-hydroxyacyl-CoA dehydrogenase: Hadh (101972637); enoyl-CoA hydratase / 3-hydroxyacyl-CoA dehydrogenase / 3,2-trans-enoyl-CoA isomerase: 101954746; enoyl-CoA hydratase / long-chain 3-hydroxyacyl-CoA dehydrogenase: Hadha.
Step 4: 3-Oxopalmitoyl-CoA <=> Tetradecanoyl-CoA + Acetyl-CoA. Tetradecanoyl-CoA + Acetyl-CoA <=> CoA + 3-Oxopalmitoyl-CoA (R03991, EC 2.3.1.16). Catalysed by acetyl-CoA acyltransferase 2: Acaa2 (101965134); acetyl-CoA acyltransferase: Hadhb (101955769); acetyl-CoA acyltransferase 1: 101972042, 101973579.
Step 5: Tetradecanoyl-CoA => trans-Tetradec-2-enoyl-CoA. Tetradecanoyl-CoA + FAD <=> trans-Tetradec-2-enoyl-CoA + FADH2 (R03990, EC 1.3.3.6, 1.3.8.7, 1.3.8.8, 1.3.8.9). Catalysed by acyl-CoA oxidase: Acox3, Acox1; acyl-CoA dehydrogenase: Acadm; long-chain-acyl-CoA dehydrogenase: Acadl; very long chain acyl-CoA dehydrogenase: Acadvl.
Step 6: trans-Tetradec-2-enoyl-CoA <=> (S)-3-Hydroxytetradecanoyl-CoA. (S)-3-Hydroxytetradecanoyl-CoA <=> trans-Tetradec-2-enoyl-CoA + H2O (R04740, EC 4.2.1.17). Catalysed by enoyl-CoA hydratase: Echs1; enoyl-CoA hydratase / 3-hydroxyacyl-CoA dehydrogenase / 3,2-trans-enoyl-CoA isomerase: 101954746; enoyl-CoA hydratase / long-chain 3-hydroxyacyl-CoA dehydrogenase: Hadha.
Step 7: (S)-3-Hydroxytetradecanoyl-CoA <=> 3-Oxotetradecanoyl-CoA. (S)-3-Hydroxytetradecanoyl-CoA + NAD+ <=> 3-Oxotetradecanoyl-CoA + NADH (R04739, EC 1.1.1.211, 1.1.1.35). Catalysed by 3-hydroxyacyl-CoA dehydrogenase: Hadh; enoyl-CoA hydratase / 3-hydroxyacyl-CoA dehydrogenase / 3,2-trans-enoyl-CoA isomerase: 101954746; enoyl-CoA hydratase / long-chain 3-hydroxyacyl-CoA dehydrogenase: Hadha.
Step 8: 3-Oxotetradecanoyl-CoA <=> Lauroyl-CoA + Acetyl-CoA. Lauroyl-CoA + Acetyl-CoA <=> CoA + 3-Oxotetradecanoyl-CoA (R03858, EC 2.3.1.16). Catalysed by acetyl-CoA acyltransferase 2: Acaa2; acetyl-CoA acyltransferase: Hadhb; acetyl-CoA acyltransferase 1: 101972042, 101973579.
Step 9: Lauroyl-CoA => 2-trans-Dodecenoyl-CoA. Lauroyl-CoA + FAD <=> 2-trans-Dodecenoyl-CoA + FADH2 (R03857, EC 1.3.3.6, 1.3.8.7, 1.3.8.8). Catalysed by acyl-CoA oxidase: Acox3, Acox1; acyl-CoA dehydrogenase: Acadm; long-chain-acyl-CoA dehydrogenase: Acadl.
Step 10: 2-trans-Dodecenoyl-CoA <=> (S)-3-Hydroxydodecanoyl-CoA. (S)-3-Hydroxydodecanoyl-CoA <=> 2-trans-Dodecenoyl-CoA + H2O (R04170, EC 4.2.1.17). Catalysed by enoyl-CoA hydratase: Echs1; enoyl-CoA hydratase / 3-hydroxyacyl-CoA dehydrogenase / 3,2-trans-enoyl-CoA isomerase: 101954746; enoyl-CoA hydratase / long-chain 3-hydroxyacyl-CoA dehydrogenase: Hadha.
Step 11: (S)-3-Hydroxydodecanoyl-CoA <=> 3-Oxododecanoyl-CoA. (S)-3-Hydroxydodecanoyl-CoA + NAD+ <=> 3-Oxododecanoyl-CoA + NADH + H+ (R04741, EC 1.1.1.211, 1.1.1.35). Catalysed by 3-hydroxyacyl-CoA dehydrogenase: Hadh; enoyl-CoA hydratase / 3-hydroxyacyl-CoA dehydrogenase / 3,2-trans-enoyl-CoA isomerase: 101954746; enoyl-CoA hydratase / long-chain 3-hydroxyacyl-CoA dehydrogenase: Hadha.
Step 12: 3-Oxododecanoyl-CoA <=> Decanoyl-CoA + Acetyl-CoA. Decanoyl-CoA + Acetyl-CoA <=> CoA + 3-Oxododecanoyl-CoA (R04742, EC 2.3.1.16). Catalysed by acetyl-CoA acyltransferase 2: Acaa2; acetyl-CoA acyltransferase: Hadhb; acetyl-CoA acyltransferase 1: 101972042, 101973579.
Step 13: Decanoyl-CoA => trans-Dec-2-enoyl-CoA. Decanoyl-CoA + FAD <=> trans-Dec-2-enoyl-CoA + FADH2 (R04754, EC 1.3.3.6, 1.3.8.7, 1.3.8.8). Catalysed by acyl-CoA oxidase: Acox3, Acox1; acyl-CoA dehydrogenase: Acadm; long-chain-acyl-CoA dehydrogenase: Acadl.
Step 14: trans-Dec-2-enoyl-CoA <=> (S)-Hydroxydecanoyl-CoA. (S)-Hydroxydecanoyl-CoA <=> trans-Dec-2-enoyl-CoA + H2O (R04744, EC 4.2.1.17). Catalysed by enoyl-CoA hydratase: Echs1; enoyl-CoA hydratase / 3-hydroxyacyl-CoA dehydrogenase / 3,2-trans-enoyl-CoA isomerase: 101954746; enoyl-CoA hydratase / long-chain 3-hydroxyacyl-CoA dehydrogenase: Hadha.
Step 15: (S)-Hydroxydecanoyl-CoA <=> 3-Oxodecanoyl-CoA. (S)-Hydroxydecanoyl-CoA + NAD+ <=> 3-Oxodecanoyl-CoA + NADH + H+ (R04743, EC 1.1.1.211, 1.1.1.35). Catalysed by 3-hydroxyacyl-CoA dehydrogenase: Hadh; enoyl-CoA hydratase / 3-hydroxyacyl-CoA dehydrogenase / 3,2-trans-enoyl-CoA isomerase: 101954746; enoyl-CoA hydratase / long-chain 3-hydroxyacyl-CoA dehydrogenase: Hadha.
Step 16: 3-Oxodecanoyl-CoA <=> Octanoyl-CoA + Acetyl-CoA. Octanoyl-CoA + Acetyl-CoA <=> CoA + 3-Oxodecanoyl-CoA (R03778, EC 2.3.1.16). Catalysed by acetyl-CoA acyltransferase 2: Acaa2; acetyl-CoA acyltransferase: Hadhb; acetyl-CoA acyltransferase 1: 101972042, 101973579.
Step 17: Octanoyl-CoA => trans-Oct-2-enoyl-CoA. Octanoyl-CoA + FAD <=> trans-Oct-2-enoyl-CoA + FADH2 (R03777, EC 1.3.3.6, 1.3.8.7, 1.3.8.8). Catalysed by acyl-CoA oxidase: Acox3, Acox1; acyl-CoA dehydrogenase: Acadm; long-chain-acyl-CoA dehydrogenase: Acadl.
Step 18: trans-Oct-2-enoyl-CoA <=> (S)-3-Hydroxyoctanoyl-CoA. (S)-3-Hydroxyoctanoyl-CoA <=> trans-Oct-2-enoyl-CoA + H2O (R04746, EC 4.2.1.17). Catalysed by enoyl-CoA hydratase: Echs1; enoyl-CoA hydratase / 3-hydroxyacyl-CoA dehydrogenase / 3,2-trans-enoyl-CoA isomerase: 101954746; enoyl-CoA hydratase / long-chain 3-hydroxyacyl-CoA dehydrogenase: Hadha.
Step 19: (S)-3-Hydroxyoctanoyl-CoA <=> 3-Oxooctanoyl-CoA. (S)-3-Hydroxyoctanoyl-CoA + NAD+ <=> 3-Oxooctanoyl-CoA + NADH + H+ (R04745, EC 1.1.1.211, 1.1.1.35). Catalysed by 3-hydroxyacyl-CoA dehydrogenase: Hadh; enoyl-CoA hydratase / 3-hydroxyacyl-CoA dehydrogenase / 3,2-trans-enoyl-CoA isomerase: 101954746; enoyl-CoA hydratase / long-chain 3-hydroxyacyl-CoA dehydrogenase: Hadha.
Step 20: 3-Oxooctanoyl-CoA <=> Hexanoyl-CoA + Acetyl-CoA. Hexanoyl-CoA + Acetyl-CoA <=> CoA + 3-Oxooctanoyl-CoA (R04747, EC 2.3.1.16). Catalysed by acetyl-CoA acyltransferase 2: Acaa2; acetyl-CoA acyltransferase: Hadhb; acetyl-CoA acyltransferase 1: 101972042, 101973579.
Step 21: Hexanoyl-CoA => trans-Hex-2-enoyl-CoA. Hexanoyl-CoA + FAD <=> trans-Hex-2-enoyl-CoA + FADH2 (R04751, EC 1.3.3.6, 1.3.8.1, 1.3.8.5, 1.3.8.7, 1.3.8.8). Catalysed by acyl-CoA oxidase: Acox3, Acox1; butyryl-CoA dehydrogenase: Acads (101975440); acyl-CoA dehydrogenase: Acadm; long-chain-acyl-CoA dehydrogenase: Acadl; short-chain 2-methylacyl-CoA dehydrogenase: Acadsb (101959122).
Step 22: trans-Hex-2-enoyl-CoA <=> (S)-Hydroxyhexanoyl-CoA. (S)-Hydroxyhexanoyl-CoA <=> trans-Hex-2-enoyl-CoA + H2O (R04749, EC 4.2.1.17). Catalysed by enoyl-CoA hydratase: Echs1; enoyl-CoA hydratase / 3-hydroxyacyl-CoA dehydrogenase / 3,2-trans-enoyl-CoA isomerase: 101954746; enoyl-CoA hydratase / long-chain 3-hydroxyacyl-CoA dehydrogenase: Hadha.
Step 23: (S)-Hydroxyhexanoyl-CoA <=> 3-Oxohexanoyl-CoA. (S)-Hydroxyhexanoyl-CoA + NAD+ <=> 3-Oxohexanoyl-CoA + NADH + H+ (R04748, EC 1.1.1.211, 1.1.1.35). Catalysed by 3-hydroxyacyl-CoA dehydrogenase: Hadh; enoyl-CoA hydratase / 3-hydroxyacyl-CoA dehydrogenase / 3,2-trans-enoyl-CoA isomerase: 101954746; enoyl-CoA hydratase / long-chain 3-hydroxyacyl-CoA dehydrogenase: Hadha.
Step 24: 3-Oxohexanoyl-CoA <=> Butanoyl-CoA + Acetyl-CoA. Acetyl-CoA + Butanoyl-CoA <=> CoA + 3-Oxohexanoyl-CoA (R01177, EC 2.3.1.16, 2.3.1.9). Catalysed by acetyl-CoA C-acetyltransferase: Acat2 (101964363), Acat1 (101975044); acetyl-CoA acyltransferase 2: Acaa2; acetyl-CoA acyltransferase: Hadhb; acetyl-CoA acyltransferase 1: 101972042, 101973579.
